One subsystem of Agrobacterium_tumefaciens_str._C58_SEED_model (yw595/SEED), a genome-scale metabolic model of Agrobacterium fabrum str. C58: 4 reactions and 4 genes.
The model file names no subsystems; reactions are grouped by the subsystem or pathway that their identifiers have in BiGG, VMH, KEGG or MetaCyc, so a group may be only a fragment of its pathway.

- NADH + H+ + Crotonyl-CoA => NAD + Butyryl-CoA in the cytosol. Butanoyl-CoA:(acceptor) 2,3-oxidoreductase (EC 1.3.1.44), encoded by (peg.3313) or (peg.5273).
- L-Lysine <=> L-beta-Lysine in the cytosol. L-Lysine 2,3-aminomutase (EC 5.4.3.2), encoded by peg.2560.
- L-Lysine + H+ => CO2 + Cadaverine in the cytosol. L-Lysine carboxy-lyase (EC 4.1.1.18), encoded by peg.3040.
- 2-Oxo-6-aminocaproate => H2O + H+ + delta1-Piperideine-2-carboxylate in the cytosol. 6-Amino-2-oxohexanoate cyclation, spontaneous (no gene).

Subsystem: Lysine degradation